1395589.3 (emmamglass/PATHGENN): Drug metabolism - cytochrome P450
Organism: Leptospira interrogans serovar Linhai str. 56609
8 reactions and 15 genes.
The model file names no subsystems; reactions are grouped by the subsystem or pathway that their identifiers have in BiGG, VMH, KEGG or MetaCyc, so a group may be only a fragment of its pathway.
Identifiers like cthe:Chro_2389 are KEGG genes, often of other species, which seem to stand in for this genome's matching genes.

1. Demethylcitalopram:Oxygen Oxidoreductase(Deaminating)(Flavin-Containing) (rxn12039_c), EC 1.4.3.4
   Demethylcitalopram + H2O + O2 → Methanamine + Citalopram aldehyde + H2O2  (cytosol)
   Genes: cthe:Chro_2389 or grs:C7S20_17155

2. Citalopram:oxygen oxidoreductase(deaminating)(flavin-containing) (rxn12038_c), EC 1.4.3.4
   Citalopram + H2O + O2 ⇌ (CH3)2NH + H2O2 + Citalopram aldehyde  (cytosol)
   Genes: cthe:Chro_2389 or grs:C7S20_17155

3. Didemethylcitalopram:Oxygen Oxidoreductase(Deaminating)(Flavin-Containing) (rxn11875_c), EC 1.4.3.4
   Didemethylcitalopram + H2O + O2 → NH3 + H2O2 + Citalopram aldehyde  (cytosol)
   Genes: cthe:Chro_2389 or grs:C7S20_17155

4. 2-phenyl-1,3-propanediol monocarbamate:NAD+ oxidoreductase (rxn11834_c), EC 1.1.1.1
   2-Phenyl-1,3-propanediol monocarbamate + NAD ⇌ 3-Carbamoyl-2-phenylpropionaldehyde + NADH + H+  (cytosol)
   Genes: bxe:Bxe_C1266 or lil:LA_0325 or tpe:Tpen_1516 or lic:LIC_11586 or lic:LIC_11357 or lil:LA_3354

5. 4-hydroxy-5-phenyltetrahydro-1,3-oxazin-2-one:NAD+ oxidoreductase (rxn11838_c), EC 1.1.1.1
   4-Hydroxy-5-phenyltetrahydro-1,3-oxazin-2-one + NAD → 5-Phenyl-1,3-oxazinane-2,4-dione + NADH + H+  (cytosol)
   Genes: bxe:Bxe_C1266 or lil:LA_0325 or tpe:Tpen_1516 or lic:LIC_11586 or lic:LIC_11357 or lil:LA_3354

6. alcophosphamide:NAD+ oxidoreductase (rxn11809_c), EC 1.1.1.1
   Aldophosphamide + NADH + H+ ⇌ Alcophosphamide + NAD  (cytosol)
   Genes: bxe:Bxe_C1266 or lil:LA_0325 or tpe:Tpen_1516 or lic:LIC_11586 or lic:LIC_11357 or lil:LA_3354

7. tamoxifen,NADPH:oxygen oxidoreductase (N-oxide-forming) (rxn11794_c), EC 1.14.13.8
   Tamoxifen + NADPH + O2 ⇌ Tamoxifen N-oxide + H2O + NADP  (cytosol)
   Genes: laj:A0128_18850 or toq:HCG51_04390

8. 4-Glutathionyl Cyclophosphamide Hydrolase (rxn11808_c), EC 2.5.1.18
   GSH + Aldophosphamide ⇌ 4-Glutathionyl cyclophosphamide + H2O  (cytosol)
   Genes: rsm:CMR15_20106 or rso:RSc0992 or lil:LA_2623 or sjp:SJA_C1-19860 or lil:LA_0595